One subsystem of bin_7_acI-B2 (joshamilton/Hamilton_acI_2017), a genome-scale metabolic model of an organism or community that the file does not name: 4 reactions and 4 genes.
The model file names no subsystems; reactions are grouped by the subsystem or pathway that their identifiers have in BiGG, VMH, KEGG or MetaCyc, so a group may be only a fragment of its pathway.

- (R)-S-Lactoylglutathione → GSH + D-Lactate in the cytosol. S-(2-Hydroxyacyl)glutathione hydrolase (EC 3.1.2.6), encoded by bin_7_acI-B2_CDS_3975.
- L-Malate → Pyruvate in the cytosol. (S)-Malate:NADP+ oxidoreductase(oxaloacetate-decarboxylating) (EC 1.1.1.40), encoded by bin_7_acI-B2_CDS_3132.
- L-Lactate ⇌ Pyruvate in the cytosol. (S)-Lactate:ferricytochrome-c 2-oxidoreductase (EC 1.1.2.3), encoded by bin_7_acI-B2_CDS_2573.
- Pyruvate ⇌ Phosphoenolpyruvate in the cytosol. ATP:pyruvate,orthophosphate phosphotransferase (EC 2.7.9.1), encoded by bin_7_acI-B2_CDS_2586.

Genes: bin_7_acI-B2_CDS_3975, bin_7_acI-B2_CDS_3132, bin_7_acI-B2_CDS_2573, bin_7_acI-B2_CDS_2586

Subsystem: Pyruvate metabolism